NT5032 (franciscozorrilla/melanie_screen_GEMs): Pyrimidine metabolism
Organism: an organism or community that the file does not name
5 reactions and 5 genes.
The model file names no subsystems; reactions are grouped by the subsystem or pathway that their identifiers have in BiGG, VMH, KEGG or MetaCyc, so a group may be only a fragment of its pathway.

1. DCMP deaminase (DCMPDA), EC 3.5.4.12
   DCMP + H+ + H2O <=> DUMP + Ammonium  (cytosol)
   Genes: NZ_CP075979_1_1250

2. Nucleoside-triphosphatase (UTP) (NTP7), EC 3.6.1.5
   H2O + UTP => H+ + Phosphate + UDP  (cytosol)
   Genes: NZ_CP075979_1_155

3. Pyrimidine-nucleoside phosphorylase (cytosine) (PYNP1), EC 2.4.2.2
   Cytosine + Alpha-D-Ribose 1-phosphate => Cytidine + Phosphate  (cytosol)
   Genes: NZ_CP075979_1_1987

4. ITP:cytidine 5'-phosphotransferase (ITCY), EC 2.7.1.48
   Cytidine + ITP => CMP + H+ + IDP  (cytosol)
   Genes: NZ_CP075979_1_1950

5. Uridine kinase (ITP:Uridine) (URIK3), EC 2.7.1.48
   ITP + Uridine => H+ + IDP + UMP  (cytosol)
   Genes: NZ_CP075979_1_1514 or NZ_CP075979_1_1950